483.52 (emmamglass/PATHGENN): fatty acid beta-oxidation II (peroxisome)
Organism: Neisseria cinerea
3 reactions and 2 genes.
The model file names no subsystems; reactions are grouped by the subsystem or pathway that their identifiers have in BiGG, VMH, KEGG or MetaCyc, so a group may be only a fragment of its pathway.
Gene identifiers with a prefix, such as sphz:E3D81_05400, appear to be sequence matches in KEGG and can belong to other species.

1. Acyl-Coa Oxidase (rxn35692_c), EC 1.3.3.6
   Myristoyl-CoA + O2 => (2E)-Tetradecenoyl-CoA + H2O2  (cytosol)
   Genes: sphz:E3D81_05400

2. Acyl-Coa Oxidase (rxn35691_c), EC 1.3.3.6
   O2 + Palmitoyl-CoA => (2E)-Hexadecenoyl-CoA + H2O2  (cytosol)
   Genes: sphz:E3D81_05400

3. Acyl-Coa Oxidase (rxn35693_c), EC 1.3.3.6
   Hexanoyl-CoA + O2 => (2E)-Hexenoyl-CoA + H2O2  (cytosol)
   Genes: sphz:E3D81_05400 or fnu:FN1424